EMBL GEMs Tyzzerella nexilis DSM 1787: Exchange and demand reactions
Organism: Tyzzerella nexilis DSM 1787
126 reactions.

Boundary reactions, extracellular space, both ways: (S)-Propane-1,2-diol; D-Glucose; H2O; H+; 2 Hydroxymethyl phenol; 2-Phosphoglycolate; L-Leucine; 3'-cmp; 4-Aminobenzoate; 4-Hydroxybenzaldehyde; L-Alanine; Chloride; L-alanine-D-glutamate-meso-2,6-diaminoheptanedioate-D-alanine; 5-Methylthio-D-ribose; Dextrin; L-Arabinose; Alpha-L-Arabinan (3 subunits); L Arabinitol; Acetaldehyde; N-Acetyl-D-glucosamine; Choline; Phosphate; Riboflavin; Ammonium; Adenine; L-Malate; D-Alanyl-D-alanine; L-Cysteine; D-Alanine; L-Glutamine; Glycine; L-Threonine; L-Arginine; Cys-Gly; Maltose; Maltotriose; N-Acetyl-D-glucosamine(anhydrous)N-Acetylmuramic acid; Fe3+; Arbutin; L-Lysine; L-Aspartate; Potassium; L-Proline; Cellobiose; Methanol; Alpha Methyl D glucoside; Beta Methylglucoside; Benzaldehyde; Benzoate; Calcium; 1,5-Diaminopentane; Choline sulfate; Magnesium; Mn2+; Co2+; Zinc; Succinate; Oxalate; CO2; Carbon monoxide; Cu2+; O2; L-Glutamate; D-Serine; Fe2+; Folate; D-Galactose; Galactitol; D-Glucosamine; D-Glucuronate; D-Glyceraldehyde; Glycine betaine; Glycolate; Glycerol; Guanine; Hydrogen sulfide; 4-Hydroxyphenylacetate; Hydroquinone; Hypoxanthine; Indole 3 acetaldehyde; L-Isoleucine; Lactose; L-alanine-L-glutamate; L-Lactate; Two linked disacharide pentapeptide murein units (uncrosslinked, middle of chain); Two disacharide linked murein units, pentapeptide crosslinked tetrapeptide (A2pm->D-ala) (middle of chain); Two disacharide linked murein units, pentapeptide corsslinked tripeptide (A2pm->A2pm) (middle of chain); Three linked disacharide pentapeptide murein units (uncrosslinked, middle of chain); Three disacharide linked murein units (pentapeptide crosslinked tetrapeptide (A2pm->D-ala) tetrapeptide corsslinked tetrapeptide (A2pm->D-ala)) (middle of chain); Two disacharide linked murein units, tetrapeptide corsslinked tetrapeptide (A2pm->D-ala) (middle of chain); Three disacharide linked murein units (tetrapeptide crosslinked tetrapeptide (A2pm->D-ala) & tetrapeptide corsslinked tetrapeptide (A2pm->D-ala)) (middle of chain); Two linked disacharide pentapeptide and tetrapeptide murein units (uncrosslinked, middle of chain); Two linked disacharide tetrapeptide murein units (uncrosslinked, middle of chain); Two linked disacharide tetrapeptide and tripeptide murein units (uncrosslinked, middle of chain); Two linked disacharide pentapeptide and tripeptide murein units (uncrosslinked, middle of chain); Molybdate; Undecaprenyl-diphospho-N-acetylmuramoyl-(N-acetylglucosamine)-L-ala-D-glu-meso-2,6-diaminopimeloyl-D-ala-D-ala; Undecaprenyl diphosphate; Nitrate; Phenylacetic acid; Phthiocerol dimycocerosate A (Mtb); Putrescine; Pullulan (n=1200 repeat units, alpha-1,4 and alph-1,6 bounds); Sulfate; Urate; L-Valine; Raffinose; Spermidine; Urea; D-Ribose; Salmochelin-S4-Fe-III; Salmochelin-S4; Salicin; Sulfur; Sucrose; L-tartrate; Thymine; Trehalose; Undecaprenyl phosphate; Xanthine; D-Xylose; L-Xylulose.

Boundary reactions, cytosol, leaves the system: 4-Hydroxy-benzyl alcohol; 5'-deoxyribose; Molybdate; (2R,4S)-2-methyl-2,3,3,4-tetrahydroxytetrahydrofuran.